One subsystem of Model Exported from COBRA Toolbox (emilpaulitz/PCM), a genome-scale metabolic model of an organism or community that the file does not name: 1506 reactions and 120 genes (part 42 of 44).

reaction | equation | compartment | EC | gene rule | PMID
photosystem I | Oxidized ferredoxin + Photon + Reduced plastocyanin + 0.0101866 prot_G00054 + 0.0133628 prot_G00063 + 0.0144818 prot_G00197 + 0.00779213 prot_G00226 + 0.00905254 prot_G00259 + 0.00908125 prot_G00364 + 0.0110078 prot_G00452 + 0.00900086 prot_G00552 + 0.0137037 prot_G01172 + 0.0110085 prot_G01453 + 0.0965432 prot_G01565 + 0.0500043 prot_G01712 + 0.00296727 prot_P56768 + 0.00359532 prot_P56769 + 0.00648722 prot_P62090 => Reduced ferredoxin + Oxidized plastocyanin | chloroplast | 1.97.1.12 | ATIshikawa_CG10320 and ATIshikawa_CG10540 and ATIshikawa_1G12090 and ATIshikawa_1G17260 and ATIshikawa_1G37180 and ATIshikawa_1G38110 and ATIshikawa_1G47890 and ATIshikawa_1G51060 and ATIshikawa_2G20310 and ATIshikawa_2G45920 and ATIshikawa_4G20040 and ATIshikawa_5G62350 and AtCg00510 and AtCg00630 and AtCg01060 | -
photosystem I | Oxidized ferredoxin + Photon + Reduced plastocyanin + 0.0101866 prot_G00054 + 0.0133628 prot_G00063 + 0.0144818 prot_G00197 + 0.00779213 prot_G00226 + 0.00905254 prot_G00259 + 0.00908125 prot_G00364 + 0.0110078 prot_G00452 + 0.00900086 prot_G00552 + 0.0137037 prot_G01172 + 0.0110085 prot_G01453 + 0.0965432 prot_G01565 + 0.0496691 prot_G01710 + 0.00296727 prot_P56768 + 0.00359532 prot_P56769 + 0.00648722 prot_P62090 => Reduced ferredoxin + Oxidized plastocyanin | chloroplast | 1.97.1.12 | ATIshikawa_CG10320 and ATIshikawa_CG10530 and ATIshikawa_1G12090 and ATIshikawa_1G17260 and ATIshikawa_1G37180 and ATIshikawa_1G38110 and ATIshikawa_1G47890 and ATIshikawa_1G51060 and ATIshikawa_2G20310 and ATIshikawa_2G45920 and ATIshikawa_4G20040 and ATIshikawa_5G62350 and AtCg00510 and AtCg00630 and AtCg01060 | -
photosystem I | Oxidized ferredoxin + Photon + Reduced plastocyanin + 0.0101866 prot_G00054 + 0.0144818 prot_G00197 + 0.00779213 prot_G00226 + 0.00905254 prot_G00259 + 0.0110078 prot_G00452 + 0.00904034 prot_G00745 + 0.00885587 prot_G01035 + 0.01352 prot_G01166 + 0.0137037 prot_G01172 + 0.0110085 prot_G01453 + 0.0500043 prot_G01563 + 0.0965432 prot_G01565 + 0.00296727 prot_P56768 + 0.00359532 prot_P56769 + 0.00648722 prot_P62090 => Reduced ferredoxin + Oxidized plastocyanin | chloroplast | 1.97.1.12 | ATIshikawa_CG10320 and ATIshikawa_CG10670 and ATIshikawa_1G17260 and ATIshikawa_1G37180 and ATIshikawa_1G38110 and ATIshikawa_1G51060 and ATIshikawa_2G45920 and ATIshikawa_3G25250 and ATIshikawa_4G13100 and ATIshikawa_4G20040 and ATIshikawa_4G36410 and ATIshikawa_5G62350 and AtCg00510 and AtCg00630 and AtCg01060 | -
photosystem I | Oxidized ferredoxin + Photon + Reduced plastocyanin + 0.0101866 prot_G00054 + 0.0133628 prot_G00063 + 0.0144818 prot_G00197 + 0.00779213 prot_G00226 + 0.00905254 prot_G00259 + 0.00908125 prot_G00364 + 0.0110078 prot_G00452 + 0.00900086 prot_G00552 + 0.0137037 prot_G01172 + 0.0110085 prot_G01453 + 0.0500043 prot_G01560 + 0.0965432 prot_G01565 + 0.00296727 prot_P56768 + 0.00359532 prot_P56769 + 0.00648722 prot_P62090 => Reduced ferredoxin + Oxidized plastocyanin | chloroplast | 1.97.1.12 | ATIshikawa_CG10320 and ATIshikawa_CG10470 and ATIshikawa_1G12090 and ATIshikawa_1G17260 and ATIshikawa_1G37180 and ATIshikawa_1G38110 and ATIshikawa_1G47890 and ATIshikawa_1G51060 and ATIshikawa_2G20310 and ATIshikawa_2G45920 and ATIshikawa_4G20040 and ATIshikawa_5G62350 and AtCg00510 and AtCg00630 and AtCg01060 | -
photosystem I | Oxidized ferredoxin + Photon + Reduced plastocyanin + 0.0101866 prot_G00054 + 0.0133628 prot_G00063 + 0.0144818 prot_G00197 + 0.00779213 prot_G00226 + 0.00905254 prot_G00259 + 0.00908125 prot_G00364 + 0.0110078 prot_G00452 + 0.00900086 prot_G00552 + 0.0137037 prot_G01172 + 0.0110085 prot_G01453 + 0.0965432 prot_G01565 + 0.0425739 prot_G01584 + 0.00296727 prot_P56768 + 0.00359532 prot_P56769 + 0.00648722 prot_P62090 => Reduced ferredoxin + Oxidized plastocyanin | chloroplast | 1.97.1.12 | ATIshikawa_CG10320 and ATIshikawa_CG10460 and ATIshikawa_1G12090 and ATIshikawa_1G17260 and ATIshikawa_1G37180 and ATIshikawa_1G38110 and ATIshikawa_1G47890 and ATIshikawa_1G51060 and ATIshikawa_2G20310 and ATIshikawa_2G45920 and ATIshikawa_4G20040 and ATIshikawa_5G62350 and AtCg00510 and AtCg00630 and AtCg01060 | -
photosystem I | Oxidized ferredoxin + Photon + Reduced plastocyanin + 0.0101866 prot_G00054 + 0.0144818 prot_G00197 + 0.00779213 prot_G00226 + 0.00905254 prot_G00259 + 0.0110078 prot_G00452 + 0.00904034 prot_G00745 + 0.00885587 prot_G01035 + 0.01352 prot_G01166 + 0.0137037 prot_G01172 + 0.0110085 prot_G01453 + 0.0965432 prot_G01565 + 0.00296727 prot_P56768 + 0.00359532 prot_P56769 + 0.00648722 prot_P62090 => Reduced ferredoxin + Oxidized plastocyanin | chloroplast | 1.97.1.12 | ATIshikawa_CG10320 and ATIshikawa_1G17260 and ATIshikawa_1G37180 and ATIshikawa_1G38110 and ATIshikawa_1G51060 and ATIshikawa_2G45920 and ATIshikawa_3G25250 and ATIshikawa_4G13100 and ATIshikawa_4G20040 and ATIshikawa_4G36410 and ATIshikawa_5G62350 and AtCg00510 and AtCg00630 and AtCg01060 | -
photosystem I | Oxidized ferredoxin + Photon + Reduced plastocyanin + 0.0101866 prot_G00054 + 0.0144818 prot_G00197 + 0.00779213 prot_G00226 + 0.00905254 prot_G00259 + 0.00908125 prot_G00364 + 0.0110078 prot_G00452 + 0.00885587 prot_G01035 + 0.01352 prot_G01166 + 0.0137037 prot_G01172 + 0.0110085 prot_G01453 + 0.0965432 prot_G01565 + 0.00296727 prot_P56768 + 0.00359532 prot_P56769 + 0.00648722 prot_P62090 => Reduced ferredoxin + Oxidized plastocyanin | chloroplast | 1.97.1.12 | ATIshikawa_CG10320 and ATIshikawa_1G17260 and ATIshikawa_1G37180 and ATIshikawa_1G38110 and ATIshikawa_1G47890 and ATIshikawa_1G51060 and ATIshikawa_2G45920 and ATIshikawa_4G13100 and ATIshikawa_4G20040 and ATIshikawa_4G36410 and ATIshikawa_5G62350 and AtCg00510 and AtCg00630 and AtCg01060 | -
photosystem I | Oxidized ferredoxin + Photon + Reduced plastocyanin + 0.0101866 prot_G00054 + 0.0144818 prot_G00197 + 0.00779213 prot_G00226 + 0.00905254 prot_G00259 + 0.0110078 prot_G00452 + 0.00900086 prot_G00552 + 0.00904034 prot_G00745 + 0.01352 prot_G01166 + 0.0137037 prot_G01172 + 0.0110085 prot_G01453 + 0.0965432 prot_G01565 + 0.00296727 prot_P56768 + 0.00359532 prot_P56769 + 0.00648722 prot_P62090 => Reduced ferredoxin + Oxidized plastocyanin | chloroplast | 1.97.1.12 | ATIshikawa_CG10320 and ATIshikawa_1G17260 and ATIshikawa_1G37180 and ATIshikawa_1G38110 and ATIshikawa_1G51060 and ATIshikawa_2G20310 and ATIshikawa_2G45920 and ATIshikawa_3G25250 and ATIshikawa_4G13100 and ATIshikawa_4G20040 and ATIshikawa_5G62350 and AtCg00510 and AtCg00630 and AtCg01060 | -
photosystem I | Oxidized ferredoxin + Photon + Reduced plastocyanin + 0.0101866 prot_G00054 + 0.0133628 prot_G00063 + 0.0144818 prot_G00197 + 0.00779213 prot_G00226 + 0.00905254 prot_G00259 + 0.0110078 prot_G00452 + 0.00904034 prot_G00745 + 0.00885587 prot_G01035 + 0.0137037 prot_G01172 + 0.0110085 prot_G01453 + 0.0965432 prot_G01565 + 0.00296727 prot_P56768 + 0.00359532 prot_P56769 + 0.00648722 prot_P62090 => Reduced ferredoxin + Oxidized plastocyanin | chloroplast | 1.97.1.12 | ATIshikawa_CG10320 and ATIshikawa_1G12090 and ATIshikawa_1G17260 and ATIshikawa_1G37180 and ATIshikawa_1G38110 and ATIshikawa_1G51060 and ATIshikawa_2G45920 and ATIshikawa_3G25250 and ATIshikawa_4G20040 and ATIshikawa_4G36410 and ATIshikawa_5G62350 and AtCg00510 and AtCg00630 and AtCg01060 | -
photosystem I | Oxidized ferredoxin + Photon + Reduced plastocyanin + 0.0101866 prot_G00054 + 0.0144818 prot_G00197 + 0.00779213 prot_G00226 + 0.00905254 prot_G00259 + 0.00908125 prot_G00364 + 0.0110078 prot_G00452 + 0.00900086 prot_G00552 + 0.01352 prot_G01166 + 0.0137037 prot_G01172 + 0.0110085 prot_G01453 + 0.0965432 prot_G01565 + 0.00296727 prot_P56768 + 0.00359532 prot_P56769 + 0.00648722 prot_P62090 => Reduced ferredoxin + Oxidized plastocyanin | chloroplast | 1.97.1.12 | ATIshikawa_CG10320 and ATIshikawa_1G17260 and ATIshikawa_1G37180 and ATIshikawa_1G38110 and ATIshikawa_1G47890 and ATIshikawa_1G51060 and ATIshikawa_2G20310 and ATIshikawa_2G45920 and ATIshikawa_4G13100 and ATIshikawa_4G20040 and ATIshikawa_5G62350 and AtCg00510 and AtCg00630 and AtCg01060 | -
photosystem I | Oxidized ferredoxin + Photon + Reduced plastocyanin + 0.0101866 prot_G00054 + 0.0133628 prot_G00063 + 0.0144818 prot_G00197 + 0.00779213 prot_G00226 + 0.00905254 prot_G00259 + 0.00908125 prot_G00364 + 0.0110078 prot_G00452 + 0.00885587 prot_G01035 + 0.0137037 prot_G01172 + 0.0110085 prot_G01453 + 0.0965432 prot_G01565 + 0.00296727 prot_P56768 + 0.00359532 prot_P56769 + 0.00648722 prot_P62090 => Reduced ferredoxin + Oxidized plastocyanin | chloroplast | 1.97.1.12 | ATIshikawa_CG10320 and ATIshikawa_1G12090 and ATIshikawa_1G17260 and ATIshikawa_1G37180 and ATIshikawa_1G38110 and ATIshikawa_1G47890 and ATIshikawa_1G51060 and ATIshikawa_2G45920 and ATIshikawa_4G20040 and ATIshikawa_4G36410 and ATIshikawa_5G62350 and AtCg00510 and AtCg00630 and AtCg01060 | -
photosystem I | Oxidized ferredoxin + Photon + Reduced plastocyanin + 0.0101866 prot_G00054 + 0.0133628 prot_G00063 + 0.0144818 prot_G00197 + 0.00779213 prot_G00226 + 0.00905254 prot_G00259 + 0.0110078 prot_G00452 + 0.00900086 prot_G00552 + 0.00904034 prot_G00745 + 0.0137037 prot_G01172 + 0.0110085 prot_G01453 + 0.0965432 prot_G01565 + 0.00296727 prot_P56768 + 0.00359532 prot_P56769 + 0.00648722 prot_P62090 => Reduced ferredoxin + Oxidized plastocyanin | chloroplast | 1.97.1.12 | ATIshikawa_CG10320 and ATIshikawa_1G12090 and ATIshikawa_1G17260 and ATIshikawa_1G37180 and ATIshikawa_1G38110 and ATIshikawa_1G51060 and ATIshikawa_2G20310 and ATIshikawa_2G45920 and ATIshikawa_3G25250 and ATIshikawa_4G20040 and ATIshikawa_5G62350 and AtCg00510 and AtCg00630 and AtCg01060 | -
photosystem I | Oxidized ferredoxin + Photon + Reduced plastocyanin + 0.0101866 prot_G00054 + 0.0133628 prot_G00063 + 0.0144818 prot_G00197 + 0.00779213 prot_G00226 + 0.00905254 prot_G00259 + 0.00908125 prot_G00364 + 0.0110078 prot_G00452 + 0.00900086 prot_G00552 + 0.0137037 prot_G01172 + 0.0110085 prot_G01453 + 0.0965432 prot_G01565 + 0.00296727 prot_P56768 + 0.00359532 prot_P56769 + 0.00648722 prot_P62090 => Reduced ferredoxin + Oxidized plastocyanin | chloroplast | 1.97.1.12 | ATIshikawa_CG10320 and ATIshikawa_1G12090 and ATIshikawa_1G17260 and ATIshikawa_1G37180 and ATIshikawa_1G38110 and ATIshikawa_1G47890 and ATIshikawa_1G51060 and ATIshikawa_2G20310 and ATIshikawa_2G45920 and ATIshikawa_4G20040 and ATIshikawa_5G62350 and AtCg00510 and AtCg00630 and AtCg01060 | -
photosystem I | Oxidized ferredoxin + Photon + Reduced plastocyanin + 0.0101866 prot_G00054 + 0.0144818 prot_G00197 + 0.00779213 prot_G00226 + 0.00905254 prot_G00259 + 0.0110078 prot_G00452 + 0.00904034 prot_G00745 + 0.00885587 prot_G01035 + 0.01352 prot_G01166 + 0.0137037 prot_G01172 + 0.0110085 prot_G01453 + 0.0965432 prot_G01565 + 0.0496691 prot_G01590 + 0.00296727 prot_P56768 + 0.00359532 prot_P56769 + 0.00648722 prot_P62090 => Reduced ferredoxin + Oxidized plastocyanin | chloroplast | 1.97.1.12 | ATIshikawa_CG10320 and ATIshikawa_CG10660 and ATIshikawa_1G17260 and ATIshikawa_1G37180 and ATIshikawa_1G38110 and ATIshikawa_1G51060 and ATIshikawa_2G45920 and ATIshikawa_3G25250 and ATIshikawa_4G13100 and ATIshikawa_4G20040 and ATIshikawa_4G36410 and ATIshikawa_5G62350 and AtCg00510 and AtCg00630 and AtCg01060 | -
photosystem I | Oxidized ferredoxin + Photon + Reduced plastocyanin + 0.0101866 prot_G00054 + 0.0144818 prot_G00197 + 0.00779213 prot_G00226 + 0.00905254 prot_G00259 + 0.0110078 prot_G00452 + 0.00904034 prot_G00745 + 0.00885587 prot_G01035 + 0.01352 prot_G01166 + 0.0137037 prot_G01172 + 0.0110085 prot_G01453 + 0.0496691 prot_G01585 + 0.0374993 prot_G01682 + 0.00296727 prot_P56768 + 0.00359532 prot_P56769 + 0.00648722 prot_P62090 => Reduced ferredoxin + Oxidized plastocyanin | chloroplast | 1.97.1.12 | ATIshikawa_CG10810 and ATIshikawa_CG11060 and ATIshikawa_1G17260 and ATIshikawa_1G37180 and ATIshikawa_1G38110 and ATIshikawa_1G51060 and ATIshikawa_2G45920 and ATIshikawa_3G25250 and ATIshikawa_4G13100 and ATIshikawa_4G20040 and ATIshikawa_4G36410 and ATIshikawa_5G62350 and AtCg00510 and AtCg00630 and AtCg01060 | -
photosystem I | Oxidized ferredoxin + Photon + Reduced plastocyanin + 0.0101866 prot_G00054 + 0.0144818 prot_G00197 + 0.00779213 prot_G00226 + 0.00905254 prot_G00259 + 0.0110078 prot_G00452 + 0.00904034 prot_G00745 + 0.00885587 prot_G01035 + 0.01352 prot_G01166 + 0.0137037 prot_G01172 + 0.0110085 prot_G01453 + 0.0500043 prot_G01560 + 0.0425739 prot_G01584 + 0.00296727 prot_P56768 + 0.00359532 prot_P56769 + 0.00648722 prot_P62090 => Reduced ferredoxin + Oxidized plastocyanin | chloroplast | 1.97.1.12 | ATIshikawa_CG10460 and ATIshikawa_CG10470 and ATIshikawa_1G17260 and ATIshikawa_1G37180 and ATIshikawa_1G38110 and ATIshikawa_1G51060 and ATIshikawa_2G45920 and ATIshikawa_3G25250 and ATIshikawa_4G13100 and ATIshikawa_4G20040 and ATIshikawa_4G36410 and ATIshikawa_5G62350 and AtCg00510 and AtCg00630 and AtCg01060 | -
photosystem I | Oxidized ferredoxin + Photon + Reduced plastocyanin + 0.0101866 prot_G00054 + 0.0144818 prot_G00197 + 0.00779213 prot_G00226 + 0.00905254 prot_G00259 + 0.0110078 prot_G00452 + 0.00904034 prot_G00745 + 0.00885587 prot_G01035 + 0.01352 prot_G01166 + 0.0137037 prot_G01172 + 0.0110085 prot_G01453 + 0.0496691 prot_G01585 + 0.0500043 prot_G01637 + 0.00296727 prot_P56768 + 0.00359532 prot_P56769 + 0.00648722 prot_P62090 => Reduced ferredoxin + Oxidized plastocyanin | chloroplast | 1.97.1.12 | ATIshikawa_CG10810 and ATIshikawa_CG10820 and ATIshikawa_1G17260 and ATIshikawa_1G37180 and ATIshikawa_1G38110 and ATIshikawa_1G51060 and ATIshikawa_2G45920 and ATIshikawa_3G25250 and ATIshikawa_4G13100 and ATIshikawa_4G20040 and ATIshikawa_4G36410 and ATIshikawa_5G62350 and AtCg00510 and AtCg00630 and AtCg01060 | -
photosystem I | Oxidized ferredoxin + Photon + Reduced plastocyanin + 0.0101866 prot_G00054 + 0.0144818 prot_G00197 + 0.00779213 prot_G00226 + 0.00905254 prot_G00259 + 0.0110078 prot_G00452 + 0.00904034 prot_G00745 + 0.00885587 prot_G01035 + 0.01352 prot_G01166 + 0.0137037 prot_G01172 + 0.0110085 prot_G01453 + 0.0965432 prot_G01565 + 0.0500043 prot_G01712 + 0.00296727 prot_P56768 + 0.00359532 prot_P56769 + 0.00648722 prot_P62090 => Reduced ferredoxin + Oxidized plastocyanin | chloroplast | 1.97.1.12 | ATIshikawa_CG10320 and ATIshikawa_CG10540 and ATIshikawa_1G17260 and ATIshikawa_1G37180 and ATIshikawa_1G38110 and ATIshikawa_1G51060 and ATIshikawa_2G45920 and ATIshikawa_3G25250 and ATIshikawa_4G13100 and ATIshikawa_4G20040 and ATIshikawa_4G36410 and ATIshikawa_5G62350 and AtCg00510 and AtCg00630 and AtCg01060 | -
photosystem I | Oxidized ferredoxin + Photon + Reduced plastocyanin + 0.0101866 prot_G00054 + 0.0144818 prot_G00197 + 0.00779213 prot_G00226 + 0.00905254 prot_G00259 + 0.0110078 prot_G00452 + 0.00904034 prot_G00745 + 0.00885587 prot_G01035 + 0.01352 prot_G01166 + 0.0137037 prot_G01172 + 0.0110085 prot_G01453 + 0.0965432 prot_G01565 + 0.0496691 prot_G01710 + 0.00296727 prot_P56768 + 0.00359532 prot_P56769 + 0.00648722 prot_P62090 => Reduced ferredoxin + Oxidized plastocyanin | chloroplast | 1.97.1.12 | ATIshikawa_CG10320 and ATIshikawa_CG10530 and ATIshikawa_1G17260 and ATIshikawa_1G37180 and ATIshikawa_1G38110 and ATIshikawa_1G51060 and ATIshikawa_2G45920 and ATIshikawa_3G25250 and ATIshikawa_4G13100 and ATIshikawa_4G20040 and ATIshikawa_4G36410 and ATIshikawa_5G62350 and AtCg00510 and AtCg00630 and AtCg01060 | -
photosystem I | Oxidized ferredoxin + Photon + Reduced plastocyanin + 0.0101866 prot_G00054 + 0.0144818 prot_G00197 + 0.00779213 prot_G00226 + 0.00905254 prot_G00259 + 0.0110078 prot_G00452 + 0.00904034 prot_G00745 + 0.00885587 prot_G01035 + 0.01352 prot_G01166 + 0.0137037 prot_G01172 + 0.0110085 prot_G01453 + 0.0500043 prot_G01560 + 0.0965432 prot_G01565 + 0.00296727 prot_P56768 + 0.00359532 prot_P56769 + 0.00648722 prot_P62090 => Reduced ferredoxin + Oxidized plastocyanin | chloroplast | 1.97.1.12 | ATIshikawa_CG10320 and ATIshikawa_CG10470 and ATIshikawa_1G17260 and ATIshikawa_1G37180 and ATIshikawa_1G38110 and ATIshikawa_1G51060 and ATIshikawa_2G45920 and ATIshikawa_3G25250 and ATIshikawa_4G13100 and ATIshikawa_4G20040 and ATIshikawa_4G36410 and ATIshikawa_5G62350 and AtCg00510 and AtCg00630 and AtCg01060 | -
photosystem I | Oxidized ferredoxin + Photon + Reduced plastocyanin + 0.0101866 prot_G00054 + 0.0144818 prot_G00197 + 0.00779213 prot_G00226 + 0.00905254 prot_G00259 + 0.0110078 prot_G00452 + 0.00904034 prot_G00745 + 0.00885587 prot_G01035 + 0.01352 prot_G01166 + 0.0137037 prot_G01172 + 0.0110085 prot_G01453 + 0.0965432 prot_G01565 + 0.0425739 prot_G01584 + 0.00296727 prot_P56768 + 0.00359532 prot_P56769 + 0.00648722 prot_P62090 => Reduced ferredoxin + Oxidized plastocyanin | chloroplast | 1.97.1.12 | ATIshikawa_CG10320 and ATIshikawa_CG10460 and ATIshikawa_1G17260 and ATIshikawa_1G37180 and ATIshikawa_1G38110 and ATIshikawa_1G51060 and ATIshikawa_2G45920 and ATIshikawa_3G25250 and ATIshikawa_4G13100 and ATIshikawa_4G20040 and ATIshikawa_4G36410 and ATIshikawa_5G62350 and AtCg00510 and AtCg00630 and AtCg01060 | -
photosystem I | Oxidized ferredoxin + Photon + Reduced plastocyanin + 0.0101866 prot_G00054 + 0.0144818 prot_G00197 + 0.00779213 prot_G00226 + 0.00905254 prot_G00259 + 0.00908125 prot_G00364 + 0.0110078 prot_G00452 + 0.00885587 prot_G01035 + 0.01352 prot_G01166 + 0.0137037 prot_G01172 + 0.0110085 prot_G01453 + 0.0496691 prot_G01585 + 0.0374993 prot_G01682 + 0.00296727 prot_P56768 + 0.00359532 prot_P56769 + 0.00648722 prot_P62090 => Reduced ferredoxin + Oxidized plastocyanin | chloroplast | 1.97.1.12 | ATIshikawa_CG10810 and ATIshikawa_CG11060 and ATIshikawa_1G17260 and ATIshikawa_1G37180 and ATIshikawa_1G38110 and ATIshikawa_1G47890 and ATIshikawa_1G51060 and ATIshikawa_2G45920 and ATIshikawa_4G13100 and ATIshikawa_4G20040 and ATIshikawa_4G36410 and ATIshikawa_5G62350 and AtCg00510 and AtCg00630 and AtCg01060 | -
photosystem I | Oxidized ferredoxin + Photon + Reduced plastocyanin + 0.0101866 prot_G00054 + 0.0144818 prot_G00197 + 0.00779213 prot_G00226 + 0.00905254 prot_G00259 + 0.00908125 prot_G00364 + 0.0110078 prot_G00452 + 0.00885587 prot_G01035 + 0.01352 prot_G01166 + 0.0137037 prot_G01172 + 0.0110085 prot_G01453 + 0.0496691 prot_G01585 + 0.0498457 prot_G01674 + 0.00296727 prot_P56768 + 0.00359532 prot_P56769 + 0.00648722 prot_P62090 => Reduced ferredoxin + Oxidized plastocyanin | chloroplast | 1.97.1.12 | ATIshikawa_CG10810 and ATIshikawa_CG10950 and ATIshikawa_1G17260 and ATIshikawa_1G37180 and ATIshikawa_1G38110 and ATIshikawa_1G47890 and ATIshikawa_1G51060 and ATIshikawa_2G45920 and ATIshikawa_4G13100 and ATIshikawa_4G20040 and ATIshikawa_4G36410 and ATIshikawa_5G62350 and AtCg00510 and AtCg00630 and AtCg01060 | -
photosystem I | Oxidized ferredoxin + Photon + Reduced plastocyanin + 0.0101866 prot_G00054 + 0.0144818 prot_G00197 + 0.00779213 prot_G00226 + 0.00905254 prot_G00259 + 0.00908125 prot_G00364 + 0.0110078 prot_G00452 + 0.00885587 prot_G01035 + 0.01352 prot_G01166 + 0.0137037 prot_G01172 + 0.0110085 prot_G01453 + 0.0496691 prot_G01590 + 0.0374993 prot_G01682 + 0.00296727 prot_P56768 + 0.00359532 prot_P56769 + 0.00648722 prot_P62090 => Reduced ferredoxin + Oxidized plastocyanin | chloroplast | 1.97.1.12 | ATIshikawa_CG10660 and ATIshikawa_CG11060 and ATIshikawa_1G17260 and ATIshikawa_1G37180 and ATIshikawa_1G38110 and ATIshikawa_1G47890 and ATIshikawa_1G51060 and ATIshikawa_2G45920 and ATIshikawa_4G13100 and ATIshikawa_4G20040 and ATIshikawa_4G36410 and ATIshikawa_5G62350 and AtCg00510 and AtCg00630 and AtCg01060 | -
photosystem I | Oxidized ferredoxin + Photon + Reduced plastocyanin + 0.0101866 prot_G00054 + 0.0144818 prot_G00197 + 0.00779213 prot_G00226 + 0.00905254 prot_G00259 + 0.00908125 prot_G00364 + 0.0110078 prot_G00452 + 0.00885587 prot_G01035 + 0.01352 prot_G01166 + 0.0137037 prot_G01172 + 0.0110085 prot_G01453 + 0.0496691 prot_G01585 + 0.0500043 prot_G01637 + 0.00296727 prot_P56768 + 0.00359532 prot_P56769 + 0.00648722 prot_P62090 => Reduced ferredoxin + Oxidized plastocyanin | chloroplast | 1.97.1.12 | ATIshikawa_CG10810 and ATIshikawa_CG10820 and ATIshikawa_1G17260 and ATIshikawa_1G37180 and ATIshikawa_1G38110 and ATIshikawa_1G47890 and ATIshikawa_1G51060 and ATIshikawa_2G45920 and ATIshikawa_4G13100 and ATIshikawa_4G20040 and ATIshikawa_4G36410 and ATIshikawa_5G62350 and AtCg00510 and AtCg00630 and AtCg01060 | -
photosystem I | Oxidized ferredoxin + Photon + Reduced plastocyanin + 0.0101866 prot_G00054 + 0.0144818 prot_G00197 + 0.00779213 prot_G00226 + 0.00905254 prot_G00259 + 0.00908125 prot_G00364 + 0.0110078 prot_G00452 + 0.00885587 prot_G01035 + 0.01352 prot_G01166 + 0.0137037 prot_G01172 + 0.0110085 prot_G01453 + 0.0496691 prot_G01590 + 0.0498457 prot_G01674 + 0.00296727 prot_P56768 + 0.00359532 prot_P56769 + 0.00648722 prot_P62090 => Reduced ferredoxin + Oxidized plastocyanin | chloroplast | 1.97.1.12 | ATIshikawa_CG10660 and ATIshikawa_CG10950 and ATIshikawa_1G17260 and ATIshikawa_1G37180 and ATIshikawa_1G38110 and ATIshikawa_1G47890 and ATIshikawa_1G51060 and ATIshikawa_2G45920 and ATIshikawa_4G13100 and ATIshikawa_4G20040 and ATIshikawa_4G36410 and ATIshikawa_5G62350 and AtCg00510 and AtCg00630 and AtCg01060 | -
photosystem I | Oxidized ferredoxin + Photon + Reduced plastocyanin + 0.0101866 prot_G00054 + 0.0144818 prot_G00197 + 0.00779213 prot_G00226 + 0.00905254 prot_G00259 + 0.00908125 prot_G00364 + 0.0110078 prot_G00452 + 0.00885587 prot_G01035 + 0.01352 prot_G01166 + 0.0137037 prot_G01172 + 0.0110085 prot_G01453 + 0.0374993 prot_G01682 + 0.0496691 prot_G01710 + 0.00296727 prot_P56768 + 0.00359532 prot_P56769 + 0.00648722 prot_P62090 => Reduced ferredoxin + Oxidized plastocyanin | chloroplast | 1.97.1.12 | ATIshikawa_CG10530 and ATIshikawa_CG11060 and ATIshikawa_1G17260 and ATIshikawa_1G37180 and ATIshikawa_1G38110 and ATIshikawa_1G47890 and ATIshikawa_1G51060 and ATIshikawa_2G45920 and ATIshikawa_4G13100 and ATIshikawa_4G20040 and ATIshikawa_4G36410 and ATIshikawa_5G62350 and AtCg00510 and AtCg00630 and AtCg01060 | -
photosystem I | Oxidized ferredoxin + Photon + Reduced plastocyanin + 0.0101866 prot_G00054 + 0.0144818 prot_G00197 + 0.00779213 prot_G00226 + 0.00905254 prot_G00259 + 0.0110078 prot_G00452 + 0.00904034 prot_G00745 + 0.00885587 prot_G01035 + 0.01352 prot_G01166 + 0.0137037 prot_G01172 + 0.0110085 prot_G01453 + 0.0496691 prot_G01590 + 0.0498457 prot_G01674 + 0.00296727 prot_P56768 + 0.00359532 prot_P56769 + 0.00648722 prot_P62090 => Reduced ferredoxin + Oxidized plastocyanin | chloroplast | 1.97.1.12 | ATIshikawa_CG10660 and ATIshikawa_CG10950 and ATIshikawa_1G17260 and ATIshikawa_1G37180 and ATIshikawa_1G38110 and ATIshikawa_1G51060 and ATIshikawa_2G45920 and ATIshikawa_3G25250 and ATIshikawa_4G13100 and ATIshikawa_4G20040 and ATIshikawa_4G36410 and ATIshikawa_5G62350 and AtCg00510 and AtCg00630 and AtCg01060 | -
photosystem I | Oxidized ferredoxin + Photon + Reduced plastocyanin + 0.0101866 prot_G00054 + 0.0144818 prot_G00197 + 0.00779213 prot_G00226 + 0.00905254 prot_G00259 + 0.00908125 prot_G00364 + 0.0110078 prot_G00452 + 0.00885587 prot_G01035 + 0.01352 prot_G01166 + 0.0137037 prot_G01172 + 0.0110085 prot_G01453 + 0.0425739 prot_G01584 + 0.0374993 prot_G01682 + 0.00296727 prot_P56768 + 0.00359532 prot_P56769 + 0.00648722 prot_P62090 => Reduced ferredoxin + Oxidized plastocyanin | chloroplast | 1.97.1.12 | ATIshikawa_CG10460 and ATIshikawa_CG11060 and ATIshikawa_1G17260 and ATIshikawa_1G37180 and ATIshikawa_1G38110 and ATIshikawa_1G47890 and ATIshikawa_1G51060 and ATIshikawa_2G45920 and ATIshikawa_4G13100 and ATIshikawa_4G20040 and ATIshikawa_4G36410 and ATIshikawa_5G62350 and AtCg00510 and AtCg00630 and AtCg01060 | -
photosystem I | Oxidized ferredoxin + Photon + Reduced plastocyanin + 0.0101866 prot_G00054 + 0.0144818 prot_G00197 + 0.00779213 prot_G00226 + 0.00905254 prot_G00259 + 0.00908125 prot_G00364 + 0.0110078 prot_G00452 + 0.00885587 prot_G01035 + 0.01352 prot_G01166 + 0.0137037 prot_G01172 + 0.0110085 prot_G01453 + 0.0500043 prot_G01563 + 0.0496691 prot_G01585 + 0.00296727 prot_P56768 + 0.00359532 prot_P56769 + 0.00648722 prot_P62090 => Reduced ferredoxin + Oxidized plastocyanin | chloroplast | 1.97.1.12 | ATIshikawa_CG10670 and ATIshikawa_CG10810 and ATIshikawa_1G17260 and ATIshikawa_1G37180 and ATIshikawa_1G38110 and ATIshikawa_1G47890 and ATIshikawa_1G51060 and ATIshikawa_2G45920 and ATIshikawa_4G13100 and ATIshikawa_4G20040 and ATIshikawa_4G36410 and ATIshikawa_5G62350 and AtCg00510 and AtCg00630 and AtCg01060 | -
photosystem I | Oxidized ferredoxin + Photon + Reduced plastocyanin + 0.0101866 prot_G00054 + 0.0144818 prot_G00197 + 0.00779213 prot_G00226 + 0.00905254 prot_G00259 + 0.00908125 prot_G00364 + 0.0110078 prot_G00452 + 0.00885587 prot_G01035 + 0.01352 prot_G01166 + 0.0137037 prot_G01172 + 0.0110085 prot_G01453 + 0.0496691 prot_G01590 + 0.0500043 prot_G01637 + 0.00296727 prot_P56768 + 0.00359532 prot_P56769 + 0.00648722 prot_P62090 => Reduced ferredoxin + Oxidized plastocyanin | chloroplast | 1.97.1.12 | ATIshikawa_CG10660 and ATIshikawa_CG10820 and ATIshikawa_1G17260 and ATIshikawa_1G37180 and ATIshikawa_1G38110 and ATIshikawa_1G47890 and ATIshikawa_1G51060 and ATIshikawa_2G45920 and ATIshikawa_4G13100 and ATIshikawa_4G20040 and ATIshikawa_4G36410 and ATIshikawa_5G62350 and AtCg00510 and AtCg00630 and AtCg01060 | -
photosystem I | Oxidized ferredoxin + Photon + Reduced plastocyanin + 0.0101866 prot_G00054 + 0.0144818 prot_G00197 + 0.00779213 prot_G00226 + 0.00905254 prot_G00259 + 0.00908125 prot_G00364 + 0.0110078 prot_G00452 + 0.00885587 prot_G01035 + 0.01352 prot_G01166 + 0.0137037 prot_G01172 + 0.0110085 prot_G01453 + 0.0498457 prot_G01674 + 0.0496691 prot_G01710 + 0.00296727 prot_P56768 + 0.00359532 prot_P56769 + 0.00648722 prot_P62090 => Reduced ferredoxin + Oxidized plastocyanin | chloroplast | 1.97.1.12 | ATIshikawa_CG10530 and ATIshikawa_CG10950 and ATIshikawa_1G17260 and ATIshikawa_1G37180 and ATIshikawa_1G38110 and ATIshikawa_1G47890 and ATIshikawa_1G51060 and ATIshikawa_2G45920 and ATIshikawa_4G13100 and ATIshikawa_4G20040 and ATIshikawa_4G36410 and ATIshikawa_5G62350 and AtCg00510 and AtCg00630 and AtCg01060 | -
photosystem I | Oxidized ferredoxin + Photon + Reduced plastocyanin + 0.0101866 prot_G00054 + 0.0144818 prot_G00197 + 0.00779213 prot_G00226 + 0.00905254 prot_G00259 + 0.00908125 prot_G00364 + 0.0110078 prot_G00452 + 0.00885587 prot_G01035 + 0.01352 prot_G01166 + 0.0137037 prot_G01172 + 0.0110085 prot_G01453 + 0.0425739 prot_G01584 + 0.0498457 prot_G01674 + 0.00296727 prot_P56768 + 0.00359532 prot_P56769 + 0.00648722 prot_P62090 => Reduced ferredoxin + Oxidized plastocyanin | chloroplast | 1.97.1.12 | ATIshikawa_CG10460 and ATIshikawa_CG10950 and ATIshikawa_1G17260 and ATIshikawa_1G37180 and ATIshikawa_1G38110 and ATIshikawa_1G47890 and ATIshikawa_1G51060 and ATIshikawa_2G45920 and ATIshikawa_4G13100 and ATIshikawa_4G20040 and ATIshikawa_4G36410 and ATIshikawa_5G62350 and AtCg00510 and AtCg00630 and AtCg01060 | -
photosystem I | Oxidized ferredoxin + Photon + Reduced plastocyanin + 0.0101866 prot_G00054 + 0.0144818 prot_G00197 + 0.00779213 prot_G00226 + 0.00905254 prot_G00259 + 0.00908125 prot_G00364 + 0.0110078 prot_G00452 + 0.00885587 prot_G01035 + 0.01352 prot_G01166 + 0.0137037 prot_G01172 + 0.0110085 prot_G01453 + 0.0965432 prot_G01565 + 0.0374993 prot_G01682 + 0.00296727 prot_P56768 + 0.00359532 prot_P56769 + 0.00648722 prot_P62090 => Reduced ferredoxin + Oxidized plastocyanin | chloroplast | 1.97.1.12 | ATIshikawa_CG10320 and ATIshikawa_CG11060 and ATIshikawa_1G17260 and ATIshikawa_1G37180 and ATIshikawa_1G38110 and ATIshikawa_1G47890 and ATIshikawa_1G51060 and ATIshikawa_2G45920 and ATIshikawa_4G13100 and ATIshikawa_4G20040 and ATIshikawa_4G36410 and ATIshikawa_5G62350 and AtCg00510 and AtCg00630 and AtCg01060 | -
photosystem I | Oxidized ferredoxin + Photon + Reduced plastocyanin + 0.0101866 prot_G00054 + 0.0144818 prot_G00197 + 0.00779213 prot_G00226 + 0.00905254 prot_G00259 + 0.00908125 prot_G00364 + 0.0110078 prot_G00452 + 0.00885587 prot_G01035 + 0.01352 prot_G01166 + 0.0137037 prot_G01172 + 0.0110085 prot_G01453 + 0.0496691 prot_G01585 + 0.0500043 prot_G01712 + 0.00296727 prot_P56768 + 0.00359532 prot_P56769 + 0.00648722 prot_P62090 => Reduced ferredoxin + Oxidized plastocyanin | chloroplast | 1.97.1.12 | ATIshikawa_CG10540 and ATIshikawa_CG10810 and ATIshikawa_1G17260 and ATIshikawa_1G37180 and ATIshikawa_1G38110 and ATIshikawa_1G47890 and ATIshikawa_1G51060 and ATIshikawa_2G45920 and ATIshikawa_4G13100 and ATIshikawa_4G20040 and ATIshikawa_4G36410 and ATIshikawa_5G62350 and AtCg00510 and AtCg00630 and AtCg01060 | -
photosystem I | Oxidized ferredoxin + Photon + Reduced plastocyanin + 0.0101866 prot_G00054 + 0.0144818 prot_G00197 + 0.00779213 prot_G00226 + 0.00905254 prot_G00259 + 0.00908125 prot_G00364 + 0.0110078 prot_G00452 + 0.00885587 prot_G01035 + 0.01352 prot_G01166 + 0.0137037 prot_G01172 + 0.0110085 prot_G01453 + 0.0500043 prot_G01637 + 0.0496691 prot_G01710 + 0.00296727 prot_P56768 + 0.00359532 prot_P56769 + 0.00648722 prot_P62090 => Reduced ferredoxin + Oxidized plastocyanin | chloroplast | 1.97.1.12 | ATIshikawa_CG10530 and ATIshikawa_CG10820 and ATIshikawa_1G17260 and ATIshikawa_1G37180 and ATIshikawa_1G38110 and ATIshikawa_1G47890 and ATIshikawa_1G51060 and ATIshikawa_2G45920 and ATIshikawa_4G13100 and ATIshikawa_4G20040 and ATIshikawa_4G36410 and ATIshikawa_5G62350 and AtCg00510 and AtCg00630 and AtCg01060 | -
photosystem I | Oxidized ferredoxin + Photon + Reduced plastocyanin + 0.0101866 prot_G00054 + 0.0144818 prot_G00197 + 0.00779213 prot_G00226 + 0.00905254 prot_G00259 + 0.00908125 prot_G00364 + 0.0110078 prot_G00452 + 0.00885587 prot_G01035 + 0.01352 prot_G01166 + 0.0137037 prot_G01172 + 0.0110085 prot_G01453 + 0.0500043 prot_G01563 + 0.0496691 prot_G01590 + 0.00296727 prot_P56768 + 0.00359532 prot_P56769 + 0.00648722 prot_P62090 => Reduced ferredoxin + Oxidized plastocyanin | chloroplast | 1.97.1.12 | ATIshikawa_CG10660 and ATIshikawa_CG10670 and ATIshikawa_1G17260 and ATIshikawa_1G37180 and ATIshikawa_1G38110 and ATIshikawa_1G47890 and ATIshikawa_1G51060 and ATIshikawa_2G45920 and ATIshikawa_4G13100 and ATIshikawa_4G20040 and ATIshikawa_4G36410 and ATIshikawa_5G62350 and AtCg00510 and AtCg00630 and AtCg01060 | -
photosystem I | Oxidized ferredoxin + Photon + Reduced plastocyanin + 0.0101866 prot_G00054 + 0.0144818 prot_G00197 + 0.00779213 prot_G00226 + 0.00905254 prot_G00259 + 0.00908125 prot_G00364 + 0.0110078 prot_G00452 + 0.00885587 prot_G01035 + 0.01352 prot_G01166 + 0.0137037 prot_G01172 + 0.0110085 prot_G01453 + 0.0500043 prot_G01560 + 0.0496691 prot_G01585 + 0.00296727 prot_P56768 + 0.00359532 prot_P56769 + 0.00648722 prot_P62090 => Reduced ferredoxin + Oxidized plastocyanin | chloroplast | 1.97.1.12 | ATIshikawa_CG10470 and ATIshikawa_CG10810 and ATIshikawa_1G17260 and ATIshikawa_1G37180 and ATIshikawa_1G38110 and ATIshikawa_1G47890 and ATIshikawa_1G51060 and ATIshikawa_2G45920 and ATIshikawa_4G13100 and ATIshikawa_4G20040 and ATIshikawa_4G36410 and ATIshikawa_5G62350 and AtCg00510 and AtCg00630 and AtCg01060 | -
photosystem I | Oxidized ferredoxin + Photon + Reduced plastocyanin + 0.0101866 prot_G00054 + 0.0144818 prot_G00197 + 0.00779213 prot_G00226 + 0.00905254 prot_G00259 + 0.0110078 prot_G00452 + 0.00904034 prot_G00745 + 0.00885587 prot_G01035 + 0.01352 prot_G01166 + 0.0137037 prot_G01172 + 0.0110085 prot_G01453 + 0.0374993 prot_G01682 + 0.0496691 prot_G01710 + 0.00296727 prot_P56768 + 0.00359532 prot_P56769 + 0.00648722 prot_P62090 => Reduced ferredoxin + Oxidized plastocyanin | chloroplast | 1.97.1.12 | ATIshikawa_CG10530 and ATIshikawa_CG11060 and ATIshikawa_1G17260 and ATIshikawa_1G37180 and ATIshikawa_1G38110 and ATIshikawa_1G51060 and ATIshikawa_2G45920 and ATIshikawa_3G25250 and ATIshikawa_4G13100 and ATIshikawa_4G20040 and ATIshikawa_4G36410 and ATIshikawa_5G62350 and AtCg00510 and AtCg00630 and AtCg01060 | -
photosystem I | Oxidized ferredoxin + Photon + Reduced plastocyanin + 0.0101866 prot_G00054 + 0.0144818 prot_G00197 + 0.00779213 prot_G00226 + 0.00905254 prot_G00259 + 0.00908125 prot_G00364 + 0.0110078 prot_G00452 + 0.00885587 prot_G01035 + 0.01352 prot_G01166 + 0.0137037 prot_G01172 + 0.0110085 prot_G01453 + 0.0425739 prot_G01584 + 0.0500043 prot_G01637 + 0.00296727 prot_P56768 + 0.00359532 prot_P56769 + 0.00648722 prot_P62090 => Reduced ferredoxin + Oxidized plastocyanin | chloroplast | 1.97.1.12 | ATIshikawa_CG10460 and ATIshikawa_CG10820 and ATIshikawa_1G17260 and ATIshikawa_1G37180 and ATIshikawa_1G38110 and ATIshikawa_1G47890 and ATIshikawa_1G51060 and ATIshikawa_2G45920 and ATIshikawa_4G13100 and ATIshikawa_4G20040 and ATIshikawa_4G36410 and ATIshikawa_5G62350 and AtCg00510 and AtCg00630 and AtCg01060 | -
photosystem I | Oxidized ferredoxin + Photon + Reduced plastocyanin + 0.0101866 prot_G00054 + 0.0144818 prot_G00197 + 0.00779213 prot_G00226 + 0.00905254 prot_G00259 + 0.00908125 prot_G00364 + 0.0110078 prot_G00452 + 0.00885587 prot_G01035 + 0.01352 prot_G01166 + 0.0137037 prot_G01172 + 0.0110085 prot_G01453 + 0.0965432 prot_G01565 + 0.0498457 prot_G01674 + 0.00296727 prot_P56768 + 0.00359532 prot_P56769 + 0.00648722 prot_P62090 => Reduced ferredoxin + Oxidized plastocyanin | chloroplast | 1.97.1.12 | ATIshikawa_CG10320 and ATIshikawa_CG10950 and ATIshikawa_1G17260 and ATIshikawa_1G37180 and ATIshikawa_1G38110 and ATIshikawa_1G47890 and ATIshikawa_1G51060 and ATIshikawa_2G45920 and ATIshikawa_4G13100 and ATIshikawa_4G20040 and ATIshikawa_4G36410 and ATIshikawa_5G62350 and AtCg00510 and AtCg00630 and AtCg01060 | -
photosystem I | Oxidized ferredoxin + Photon + Reduced plastocyanin + 0.0101866 prot_G00054 + 0.0144818 prot_G00197 + 0.00779213 prot_G00226 + 0.00905254 prot_G00259 + 0.00908125 prot_G00364 + 0.0110078 prot_G00452 + 0.00885587 prot_G01035 + 0.01352 prot_G01166 + 0.0137037 prot_G01172 + 0.0110085 prot_G01453 + 0.0496691 prot_G01590 + 0.0500043 prot_G01712 + 0.00296727 prot_P56768 + 0.00359532 prot_P56769 + 0.00648722 prot_P62090 => Reduced ferredoxin + Oxidized plastocyanin | chloroplast | 1.97.1.12 | ATIshikawa_CG10540 and ATIshikawa_CG10660 and ATIshikawa_1G17260 and ATIshikawa_1G37180 and ATIshikawa_1G38110 and ATIshikawa_1G47890 and ATIshikawa_1G51060 and ATIshikawa_2G45920 and ATIshikawa_4G13100 and ATIshikawa_4G20040 and ATIshikawa_4G36410 and ATIshikawa_5G62350 and AtCg00510 and AtCg00630 and AtCg01060 | -
photosystem I | Oxidized ferredoxin + Photon + Reduced plastocyanin + 0.0101866 prot_G00054 + 0.0144818 prot_G00197 + 0.00779213 prot_G00226 + 0.00905254 prot_G00259 + 0.00908125 prot_G00364 + 0.0110078 prot_G00452 + 0.00885587 prot_G01035 + 0.01352 prot_G01166 + 0.0137037 prot_G01172 + 0.0110085 prot_G01453 + 0.0500043 prot_G01563 + 0.0496691 prot_G01710 + 0.00296727 prot_P56768 + 0.00359532 prot_P56769 + 0.00648722 prot_P62090 => Reduced ferredoxin + Oxidized plastocyanin | chloroplast | 1.97.1.12 | ATIshikawa_CG10530 and ATIshikawa_CG10670 and ATIshikawa_1G17260 and ATIshikawa_1G37180 and ATIshikawa_1G38110 and ATIshikawa_1G47890 and ATIshikawa_1G51060 and ATIshikawa_2G45920 and ATIshikawa_4G13100 and ATIshikawa_4G20040 and ATIshikawa_4G36410 and ATIshikawa_5G62350 and AtCg00510 and AtCg00630 and AtCg01060 | -
photosystem I | Oxidized ferredoxin + Photon + Reduced plastocyanin + 0.0101866 prot_G00054 + 0.0144818 prot_G00197 + 0.00779213 prot_G00226 + 0.00905254 prot_G00259 + 0.00908125 prot_G00364 + 0.0110078 prot_G00452 + 0.00885587 prot_G01035 + 0.01352 prot_G01166 + 0.0137037 prot_G01172 + 0.0110085 prot_G01453 + 0.0965432 prot_G01565 + 0.0500043 prot_G01637 + 0.00296727 prot_P56768 + 0.00359532 prot_P56769 + 0.00648722 prot_P62090 => Reduced ferredoxin + Oxidized plastocyanin | chloroplast | 1.97.1.12 | ATIshikawa_CG10320 and ATIshikawa_CG10820 and ATIshikawa_1G17260 and ATIshikawa_1G37180 and ATIshikawa_1G38110 and ATIshikawa_1G47890 and ATIshikawa_1G51060 and ATIshikawa_2G45920 and ATIshikawa_4G13100 and ATIshikawa_4G20040 and ATIshikawa_4G36410 and ATIshikawa_5G62350 and AtCg00510 and AtCg00630 and AtCg01060 | -
photosystem I | Oxidized ferredoxin + Photon + Reduced plastocyanin + 0.0101866 prot_G00054 + 0.0144818 prot_G00197 + 0.00779213 prot_G00226 + 0.00905254 prot_G00259 + 0.00908125 prot_G00364 + 0.0110078 prot_G00452 + 0.00885587 prot_G01035 + 0.01352 prot_G01166 + 0.0137037 prot_G01172 + 0.0110085 prot_G01453 + 0.0500043 prot_G01560 + 0.0496691 prot_G01590 + 0.00296727 prot_P56768 + 0.00359532 prot_P56769 + 0.00648722 prot_P62090 => Reduced ferredoxin + Oxidized plastocyanin | chloroplast | 1.97.1.12 | ATIshikawa_CG10470 and ATIshikawa_CG10660 and ATIshikawa_1G17260 and ATIshikawa_1G37180 and ATIshikawa_1G38110 and ATIshikawa_1G47890 and ATIshikawa_1G51060 and ATIshikawa_2G45920 and ATIshikawa_4G13100 and ATIshikawa_4G20040 and ATIshikawa_4G36410 and ATIshikawa_5G62350 and AtCg00510 and AtCg00630 and AtCg01060 | -
photosystem I | Oxidized ferredoxin + Photon + Reduced plastocyanin + 0.0101866 prot_G00054 + 0.0144818 prot_G00197 + 0.00779213 prot_G00226 + 0.00905254 prot_G00259 + 0.00908125 prot_G00364 + 0.0110078 prot_G00452 + 0.00885587 prot_G01035 + 0.01352 prot_G01166 + 0.0137037 prot_G01172 + 0.0110085 prot_G01453 + 0.0500043 prot_G01563 + 0.0425739 prot_G01584 + 0.00296727 prot_P56768 + 0.00359532 prot_P56769 + 0.00648722 prot_P62090 => Reduced ferredoxin + Oxidized plastocyanin | chloroplast | 1.97.1.12 | ATIshikawa_CG10460 and ATIshikawa_CG10670 and ATIshikawa_1G17260 and ATIshikawa_1G37180 and ATIshikawa_1G38110 and ATIshikawa_1G47890 and ATIshikawa_1G51060 and ATIshikawa_2G45920 and ATIshikawa_4G13100 and ATIshikawa_4G20040 and ATIshikawa_4G36410 and ATIshikawa_5G62350 and AtCg00510 and AtCg00630 and AtCg01060 | -

Subsystem: Lightreactions